AGORA2 Vibrio sinaloensis AD032: Exchange/demand reaction
Organism: Vibrio sinaloensis AD032
145 reactions and 102 genes.

1. Demand for ATP, Cytosolic
   ATP + Water -> ADP + proton + hydrogenphosphate  (cytosol)
   MetaNetX MNXR892

2. DNA replication
   -> DNA replication  (cytosol)
   Genes: RJ46_RS17260 and RJ46_RS20530 and unknown gene and RJ46_RS15905 and (RJ46_RS09005 or RJ46_RS20485) and unknown genes and RJ46_RS08755 and unknown gene and RJ46_RS13195 and RJ46_RS08675 and RJ46_RS17275 and unknown gene and RJ46_RS17520 and unknown gene and RJ46_RS17905 and unknown gene and RJ46_RS17270 and RJ46_RS11550 and RJ46_RS16805 and RJ46_RS15365 and RJ46_RS09610 and RJ46_RS09605

3. Protein biosynthesis
   -> Protein biosynthesis  (cytosol)
   Genes: RJ46_RS00750 and RJ46_RS10490 and RJ46_RS00760 and RJ46_RS08745 and RJ46_RS10335 and RJ46_RS00775 and RJ46_RS01520 and RJ46_RS19625 and RJ46_RS00725 and RJ46_RS11175 and RJ46_RS10330 and RJ46_RS00730 and RJ46_RS14665 and RJ46_RS17240 and RJ46_RS11400 and RJ46_RS00690 and RJ46_RS15535 and RJ46_RS10495 and RJ46_RS01515 and RJ46_RS15545 and RJ46_RS00685 and RJ46_RS08995 and (RJ46_RS08905 or RJ46_RS16800) and RJ46_RS13750 and RJ46_RS13455 and RJ46_RS11170 and RJ46_RS00700 and RJ46_RS17915 and RJ46_RS00715 and RJ46_RS00710 and RJ46_RS11180 and RJ46_RS15135 and RJ46_RS09575 and RJ46_RS13335 and RJ46_RS20580 and RJ46_RS09580 and RJ46_RS15715 and RJ46_RS00755 and RJ46_RS08550 and RJ46_RS13840 and unknown gene and RJ46_RS00745 and RJ46_RS11405 and RJ46_RS14660 and RJ46_RS00660 and RJ46_RS15865 and RJ46_RS00720 and RJ46_RS00735 and RJ46_RS00695 and RJ46_RS07065 and RJ46_RS00705 and RJ46_RS00740 and RJ46_RS13440 and RJ46_RS00680 and RJ46_RS16015 and RJ46_RS15530 and unknown genes and RJ46_RS17110 and RJ46_RS00780 and RJ46_RS17295 and RJ46_RS00645 and RJ46_RS00665 and RJ46_RS15090 and RJ46_RS17245 and RJ46_RS09080 and RJ46_RS20685 and RJ46_RS00655 and RJ46_RS00770 and RJ46_RS17005 and (RJ46_RS08900 or RJ46_RS00670) and RJ46_RS00765 and unknown gene and RJ46_RS13915 and RJ46_RS08085 and RJ46_RS10505 and RJ46_RS13930

4. RNA transcription
   -> RNA transcription  (cytosol)
   Genes: RJ46_RS16600 and RJ46_RS11190 and unknown gene and RJ46_RS13450 and RJ46_RS11895 and RJ46_RS00650 and unknown gene and RJ46_RS17900 and RJ46_RS09700 and RJ46_RS17300 and unknown gene and RJ46_RS16520 and RJ46_RS11185

Boundary reactions, cytosol, leaves the system: 4-Hydroxy-benzyl alcohol; 5-deoxyribose; Hydroquinone.

Boundary reactions, cytosol, both ways: 4,5-dihydroxy-2,3-pentanedione; Produced biomass; Peptidoglycan polymer (n-1 subunits).

Boundary reactions, extracellular space, both ways: meso-2,6-Diaminoheptanedioate; 2-Hydroxyphenylacetate; 4-hydroxyphenylacetate; Acetate; Acetaldehyde; N-acetyl-D-glucosamine; Adenosine; Adenosylcobalamin; L-alanine; L-alanyl-L-aspartate; L-alanyl-L-glutamine; L-alanyl-L-glutamate; L-alanylglycine; L-alanyl-L-histidine; L-alanyl-L-leucine; L-alanyl-L-threonine; Arbutin; L-arginine; L-aspartate; calcium(2+); Cob(I)alamin; Cob(II)alamin; Cadmium; cellobiose; L-cysteinylglycine; Choline; Citrate; Chloride; Carbon dioxide; Co2+; Cu2+; Cytidine; 2-deoxyadenosine; Deoxycytidine; laurate; Deoxyguanosine; Deoxyinosine; 2-deoxy-D-ribose; Deoxyuridine; Ethanol; Fe2+; Fe3+; Ferrichrome; Formate; D-Fructose; Fumarate; D-Galactose; galactitol; D-Glucosamine; glycolaldehyde; D-glucose; D-gluconate; L-glutamate; Glycine; Glycyl-L-asparagine; Glycyl-L-aspartate; glycine betaine; Glycerol; Glycerol 3-phosphate; Gly-Cys; Glycyl-L-glutamine; Glycyl-L-glutamate; Glycylleucine; Glycyl-L-methionine; Glycylphenylalanine; Glycylproline; Glycyl-L-tyrosine; proton; Water; Hexadecanoate (n-C16:0); Hg2+; L-histidine; Hypoxanthine; L-isoleucine; Indole; Inosine; potassium; D-lactate; L-lactate; L-leucine; L-lysine; L-malate; Maltose; Maltohexaose; maltotriose; D-Mannose; mannotriose (beta-1,4); D-Methionine; L-methionine; L-methionyl-L-alanine; L-methionine-R-sulfoxide; L-Methionine Sulfoxide; magnesium; Mn2+; D-Mannitol; Sodium; Ammonium; Nitrite; Nitrate; O2; octadecanoate (n-C18:0); Ornithine; oxalate(2-); Lead; L-phenylalanine; Protoheme; hydrogenphosphate; (R)-Pantothenate; Propionate; Diphosphate; Phenylpropanoate; L-proline; Putrescine; Pyruvate; D-ribose; Salicin; D-glucitol; L-serine; Siroheme; sulfate; Spermidine; Stachyose; Succinate; Sucrose; Taurine; Thiamin; L-threonine; Thymidine; Trehalose; tetradecanoate (n-C14:0); L-tyrosine; uracil; Uridine; L-valine; Zinc.

Genes: RJ46_RS17260, RJ46_RS20530, RJ46_RS15905, RJ46_RS09005, RJ46_RS20485, RJ46_RS08755, RJ46_RS13195, RJ46_RS08675, RJ46_RS17275, RJ46_RS17520, RJ46_RS17905, RJ46_RS17270, RJ46_RS11550, RJ46_RS16805, RJ46_RS15365, RJ46_RS09610, RJ46_RS09605, RJ46_RS00750, RJ46_RS10490, RJ46_RS00760, RJ46_RS08745, RJ46_RS10335, RJ46_RS00775, RJ46_RS01520, RJ46_RS19625, RJ46_RS00725, RJ46_RS11175, RJ46_RS10330, RJ46_RS00730, RJ46_RS14665, RJ46_RS17240, RJ46_RS11400, RJ46_RS00690, RJ46_RS15535, RJ46_RS10495, RJ46_RS01515, RJ46_RS15545, RJ46_RS00685, RJ46_RS08995, RJ46_RS08905, RJ46_RS16800, RJ46_RS13750, RJ46_RS13455, RJ46_RS11170, RJ46_RS00700, RJ46_RS17915, RJ46_RS00715, RJ46_RS00710, RJ46_RS11180, RJ46_RS15135, RJ46_RS09575, RJ46_RS13335, RJ46_RS20580, RJ46_RS09580, RJ46_RS15715, RJ46_RS00755, RJ46_RS08550, RJ46_RS13840, RJ46_RS00745, RJ46_RS11405, RJ46_RS14660, RJ46_RS00660, RJ46_RS15865, RJ46_RS00720, RJ46_RS00735, RJ46_RS00695, RJ46_RS07065, RJ46_RS00705, RJ46_RS00740, RJ46_RS13440, RJ46_RS00680, RJ46_RS16015, RJ46_RS15530, RJ46_RS17110, RJ46_RS00780, RJ46_RS17295, RJ46_RS00645, RJ46_RS00665, RJ46_RS15090, RJ46_RS17245, RJ46_RS09080, RJ46_RS20685, RJ46_RS00655, RJ46_RS00770, RJ46_RS17005, RJ46_RS08900, RJ46_RS00670, RJ46_RS00765, RJ46_RS13915, RJ46_RS08085, RJ46_RS10505, RJ46_RS13930, RJ46_RS16600, RJ46_RS11190, RJ46_RS13450, RJ46_RS11895, RJ46_RS00650, RJ46_RS17900, RJ46_RS09700, RJ46_RS17300, RJ46_RS16520, RJ46_RS11185